Lactobacillus curvatus strain RI-193 (Tjmoutinho/Lactobacillus): Glycine, serine and threonine metabolism
Organism: Latilactobacillus curvatus
10 reactions and 11 genes.
The model file names no subsystems; reactions are grouped by the subsystem or pathway that their identifiers have in BiGG, VMH, KEGG or MetaCyc, so a group may be only a fragment of its pathway.

1. ATP:(R)-glycerate 3-phosphotransferase (rxn01102_c), EC 2.7.1.31
   ATP + Glycerate <=> ADP + H+ + 3-Phosphoglycerate  (cytosol)
   Genes: 28038__SBML_DOT#SBML_DOT__peg_._14

2. 3-Phospho-D-glycerate:NAD+ 2-oxidoreductase (rxn01101_c), EC 1.1.1.95
   NAD + 3-Phosphoglycerate <=> NADH + H+ + 3-Phosphonooxypyruvate  (cytosol)
   Genes: 28038__SBML_DOT#SBML_DOT__peg_._1178 or 28038__SBML_DOT#SBML_DOT__peg_._1249

3. L-threonine ammonia-lyase (2-oxobutanoate-forming) (rxn00737_c), EC 4.3.1.19
   L-Threonine => NH3 + 2-Oxobutyrate  (cytosol)
   Genes: 28038__SBML_DOT#SBML_DOT__peg_._1328

4. rxn12191 (rxn12191_c), EC 1.1.1.-, 1.1.1.1
   NADP + Choline <=> NADPH + H+ + Betaine aldehyde  (cytosol)
   Genes: 28038__SBML_DOT#SBML_DOT__peg_._1262 or 28038__SBML_DOT#SBML_DOT__peg_._151 or 28038__SBML_DOT#SBML_DOT__peg_._1723

5. choline dehydrogenase (rxn10770_c), EC 1.1.1.1
   NAD + Choline <=> NADH + H+ + Betaine aldehyde  (cytosol)
   Genes: 28038__SBML_DOT#SBML_DOT__peg_._1262 or 28038__SBML_DOT#SBML_DOT__peg_._151 or 28038__SBML_DOT#SBML_DOT__peg_._1723

6. S-Adenosyl-L-methionine:glycine N-methyltransferase (rxn00270_c), EC 2.1.1.156, 2.1.1.162, 2.1.1.20
   S-Adenosyl-homocysteine + H+ + Sarcosine => S-Adenosyl-L-methionine + Glycine  (cytosol)

7. 5,10-Methylenetetrahydrofolate:glycine hydroxymethyltransferase (rxn00692_c), EC 2.1.2.1
   H2O + Glycine + 5-10-Methylenetetrahydrofolate <=> L-Serine + Tetrahydrofolate  (cytosol)
   Genes: 28038__SBML_DOT#SBML_DOT__peg_._1477

8. L-serine ammonia-lyase (rxn00165_c), EC 4.2.1.13, 4.3.1.17, 4.3.1.19
   L-Serine => NH3 + Pyruvate  (cytosol)
   Genes: 28038__SBML_DOT#SBML_DOT__peg_._859 and 28038__SBML_DOT#SBML_DOT__peg_._860

9. S-aminomethyldihydrolipoylprotein:(6S)-tetrahydrofolate aminomethyltransferase (ammonia-forming) (rxn06600_c), EC 2.1.2.10
   Tetrahydrofolate + S-Aminomethyldihydrolipoylprotein => NH3 + 5-10-Methylenetetrahydrofolate + Dihydrolipolprotein  (cytosol)
   Genes: 28038__SBML_DOT#SBML_DOT__peg_._61

10. Trimethylaminoacetate:L-homosysteine S-methyltransferase (rxn02028_c), EC 2.1.1.5
   Homocysteine + BET => L-Methionine + Dimethylglycine  (cytosol)

Genes: 28038__SBML_DOT#SBML_DOT__peg_._859, 28038__SBML_DOT#SBML_DOT__peg_._860, 28038__SBML_DOT#SBML_DOT__peg_._14, 28038__SBML_DOT#SBML_DOT__peg_._1477, 28038__SBML_DOT#SBML_DOT__peg_._1328, 28038__SBML_DOT#SBML_DOT__peg_._1262, 28038__SBML_DOT#SBML_DOT__peg_._151, 28038__SBML_DOT#SBML_DOT__peg_._1723, 28038__SBML_DOT#SBML_DOT__peg_._1178, 28038__SBML_DOT#SBML_DOT__peg_._1249, 28038__SBML_DOT#SBML_DOT__peg_._61